Threonine and Lysine Metabolism in Atopobium vaginae PB189 T1 4
Subsystem of EMBL GEMs Atopobium vaginae PB189 T1 4, a genome-scale metabolic model of Atopobium vaginae PB189 T1 4. It holds 4 reactions and 2 genes.
The model file names no subsystems; reactions are grouped by the subsystem or pathway that their identifiers have in BiGG, VMH, KEGG or MetaCyc, so a group may be only a fragment of its pathway.

reaction | equation | compartment | EC | gene rule | PMID
DAPDC: Diaminopimelate decarboxylase | Meso-2,6-Diaminoheptanedioate + H+ => CO2 + L-Lysine | cytosol | 4.1.1.20 | WP_006304054.1 | -
SDPDS: Succinyl-diaminopimelate desuccinylase | H2O + N-Succinyl-LL-2,6-diaminoheptanedioate => LL-2,6-Diaminoheptanedioate + Succinate | cytosol | 3.5.1.18 | WP_006304527.1 | -
SDPTA: Succinyldiaminopimelate transaminase | 2-Oxoglutarate + N-Succinyl-LL-2,6-diaminoheptanedioate <=> L-Glutamate + N-Succinyl-2-L-amino-6-oxoheptanedioate | cytosol | 2.6.1.17 | - | -
THDPS: Tetrahydrodipicolinate succinylase | H2O + Succinyl-CoA + 2,3,4,5-Tetrahydrodipicolinate => CoA + N-Succinyl-2-L-amino-6-oxoheptanedioate | cytosol | 2.3.1.117 | - | -